Tryptophan metabolism in Pseudomonas fluorescens A506
Subsystem of Path2Models BMID000000142766, a genome-scale metabolic model of Pseudomonas fluorescens A506. It holds 21 reactions and 29 genes.
The model assigns no subsystems; reactions are grouped by the KEGG pathway of their KEGG reaction, so a group may be only a fragment of its pathway. Arrows are two-way because the pipeline did not curate directions.

1. (S)-3-Hydroxybutanoyl-CoA hydro-lyase (MNXR1863_i), EC 4.2.1.-, 4.2.1.116, 4.2.1.17, 4.2.1.55
   H2O + crotonoyl-CoA(4-) <=> (S)-3-hydroxybutanoyl-CoA(4-)  (intracellular)
   Genes: PflA506_1567 or PflA506_2695 or PflA506_2918 or PflA506_3962 or PflA506_3966

2. (S)-3-Hydroxybutanoyl-CoA:NAD+ oxidoreductase (MNXR2899_i), EC 1.1.1.157, 1.1.1.211, 1.1.1.35
   H(+) + NADH(2-) + acetoacetyl-CoA(4-) <=> (S)-3-hydroxybutanoyl-CoA(4-) + NAD(+)  (intracellular)
   Genes: PflA506_1567 or PflA506_3966 or PflA506_4971

3. 2-oxoadipate dehydrogenase complex (MNXR103_i), EC 1.2.1.52, 1.2.4.2, 1.8.1.4, 2.3.1.61
   CoA + 2-oxoadipate(2-) + NAD(+) <=> NADH(2-) + CO(2) + glutaryl-CoA(5-)  (intracellular)
   Genes: PflA506_1841

4. Glutaryl-CoA:(acceptor) 2,3-oxidoreductase (decarboxylating) (MNXR58248_i), EC 1.3.8.6, 1.3.99.7
   CO(2) + crotonoyl-CoA(4-) + a reduced electron-transfer flavoprotein <=> Electron-transferring flavoprotein + glutaryl-CoA(5-)  (intracellular)
   Genes: PflA506_0112

5. 5-Hydroxykynurenamine decarboxy-lyase (MNXR279_i), EC 4.1.1.28
   H(+) + 5-hydroxy-L-kynurenine <=> CO(2) + 5-hydroxykynurenamine  (intracellular)
   Genes: PflA506_1055

6. 5-Hydroxy-L-tryptophan decarboxy-lyase (MNXR272_i), EC 4.1.1.28
   H(+) + 5-hydroxy-L-tryptophan zwitterion <=> CO(2) + serotonin  (intracellular)
   Genes: PflA506_1055

7. L-tryptophan:oxygen 2-oxidoreductase (decarboxylating) (MNXR7538_i), EC 1.13.12.3
   dioxygen + L-tryptophan zwitterion <=> CO(2) + H2O + indole-3-acetamide  (intracellular)
   Genes: PflA506_4896

8. L-Tryptophan decarboxy-lyase (MNXR3344_i), EC 4.1.1.28
   H(+) + L-tryptophan zwitterion <=> CO(2) + tryptaminium  (intracellular)
   Genes: PflA506_1055

9. Indole-3-acetamide amidohydrolase (MNXR55042_i), EC 3.5.1.4
   H2O + indole-3-acetamide <=> NH4(+) + indole-3-acetate  (intracellular)
   Genes: PflA506_1354 or PflA506_2896 or PflA506_4094

10. Indole-3-acetaldehyde:NAD+ oxidoreductase (MNXR654_i), EC 1.2.1.3
   H2O + indole-3-acetaldehyde + NAD(+) <=> 2 H(+) + NADH(2-) + indole-3-acetate  (intracellular)
   Genes: PflA506_0537 or PflA506_0840

11. 5-Hydroxyindoleacetaldehyde:NAD+ oxidoreductase (MNXR275_i), EC 1.2.1.3
   2 H(+) + NADH(2-) + (5-hydroxyindol-3-yl)acetate <=> (5-hydroxyindol-3-yl)acetaldehyde + H2O + NAD(+)  (intracellular)
   Genes: PflA506_0537 or PflA506_0840

12. 5-hydroxyindoleacetaldehyde:oxygen oxidoreductase (MNXR274_i), EC 1.2.3.1
   H(+) + (5-hydroxyindol-3-yl)acetate + hydrogen peroxide <=> (5-hydroxyindol-3-yl)acetaldehyde + H2O + dioxygen  (intracellular)
   Genes: PflA506_0537 or PflA506_0840

13. R02670 (MNXR46091_i), EC 1.11.1.21, 1.11.1.6
   2 H(+) + 2 hydrogen peroxide + 2 superoxide + Cinnavalininate <=> 2 3-hydroxyanthranilate + 4 dioxygen  (intracellular)
   Genes: PflA506_0070 or PflA506_3270 or PflA506_4633 or PflA506_4796

14. 3-Hydroxy-L-kynurenine hydrolase (MNXR2978_i), EC 3.7.1.3
   H2O + 3-hydroxy-L-kynurenine zwitterion <=> H(+) + L-alanine zwitterion + 3-hydroxyanthranilate  (intracellular)
   Genes: PflA506_4480

15. Formylkynurenine hydrolase (MNXR3226_i), EC 3.7.1.3
   H(+) + N-formylanthranilate + L-alanine zwitterion <=> N-formyl-L-kynurenine zwitterion + H2O  (intracellular)
   Genes: PflA506_4480

16. N-Formyl-L-kynurenine amidohydrolase (MNXR2258_i), EC 3.5.1.9
   H(+) + L-kynurenine zwitterion + formate <=> N-formyl-L-kynurenine zwitterion + H2O  (intracellular)
   Genes: PflA506_4492

17. L-tryptophan:oxygen 2,3-oxidoreductase (decyclizing) (MNXR5138_i), EC 1.13.11.11, 1.13.11.52
   dioxygen + L-tryptophan zwitterion <=> N-formyl-L-kynurenine zwitterion  (intracellular)
   Genes: PflA506_4491

18. L-Kynurenine hydrolase (MNXR3184_i), EC 3.7.1.3
   H2O + L-kynurenine zwitterion <=> H(+) + anthranilate + L-alanine zwitterion  (intracellular)
   Genes: PflA506_4480

19. N-Formylanthranilate amidohydrolase (MNXR9861_i), EC 3.5.1.9
   H2O + N-formylanthranilate <=> H(+) + anthranilate + formate  (intracellular)
   Genes: PflA506_4492

20. Aryl-formylamine amidohydrolase (MNXR9863_i), EC 3.5.1.9
   H2O + 5-hydroxy-N-formylkynurenine <=> H(+) + 5-hydroxy-L-kynurenine + formate  (intracellular)
   Genes: PflA506_4492

21. Acetyl-CoA:acetyl-CoA C-acetyltransferase (MNXR341_i), EC 2.3.1.16, 2.3.1.9
   CoA + acetoacetyl-CoA(4-) <=> 2 acetyl-CoA(4-)  (intracellular)
   Genes: PflA506_0633 or PflA506_2119 or PflA506_2282 or PflA506_2503 or PflA506_2697 or PflA506_3628 or PflA506_3967

Genes: PflA506_1567, PflA506_3966, PflA506_4971, PflA506_2695, PflA506_2918, PflA506_3962, PflA506_0633, PflA506_2119, PflA506_2282, PflA506_2503, PflA506_2697, PflA506_3628, PflA506_3967, PflA506_0112, PflA506_0070, PflA506_3270, PflA506_4633, PflA506_4796, PflA506_1055, PflA506_4492, PflA506_1841, PflA506_4480, PflA506_4491, PflA506_4896, PflA506_0537, PflA506_0840, PflA506_1354, PflA506_2896, PflA506_4094